One subsystem of Path2Models BMID000000141265, a genome-scale metabolic model of Geobacillus sp. (strain Y412MC10): 4 reactions and 2 genes.
The model assigns no subsystems; reactions are grouped by the KEGG pathway of their KEGG reaction, so a group may be only a fragment of its pathway. Arrows are two-way because the pipeline did not curate directions.

reaction | equation | compartment | EC | gene rule | PMID
R05657 | 1-phenanthrol + CH3-R <-> L-argininium(1+) + 1-methoxyphenanthrene | intracellular | 2.1.1.- | GYMC10_4699 | -
R09180 | CH3-R + 1-Hydroxy-6-methoxypyrene <-> 1,6-Dimethoxypyrene + L-argininium(1+) | intracellular | 2.1.1.- | GYMC10_4699 | -
R07687 | 2 H(+) + dioxygen + acene + 2 e(-) <-> Anthracene-9,10-dihydrodiol | intracellular | 1.14.-.- | GYMC10_2940 | -
R09177 | H(+) + S-adenosyl-L-homocysteine + 1-Methoxypyrene <-> S-adenosyl-L-methionine + 1-Hydroxypyrene | intracellular | 2.1.1.- | GYMC10_4699 | -

Subsystem: Polycyclic aromatic hydrocarbon degradation